1095685.4 (emmamglass/PATHGENN): Biosynthesis of ansamycins
Organism: Neisseria meningitidis M7124
3 reactions and 3 genes.
The model file names no subsystems; reactions are grouped by the subsystem or pathway that their identifiers have in BiGG, VMH, KEGG or MetaCyc, so a group may be only a fragment of its pathway.
Identifiers like apre:CNX65_16235 are KEGG genes, often of other species, which seem to stand in for this genome's matching genes.

1. R09854
   Isobutyryl-CoA + N-desmethyl-4,5-desepoxy-maytansinol ⇌ N-demethyl--4,5-desepoxy-ansamitocin P-3 + CoA  (cytosol)
   Genes: apre:CNX65_16235

2. 1-deoxy-1-imino-D-erythrose 4-phosphate synthase, EC 2.2.1.1
   Aminofructose 6-phosphate + ribose-5-phosphate ⇌ Iminoerythrose 4-phosphate + Sedoheptulose7-phosphate  (cytosol)
   Genes: nmp:NMBB_1097

3. rxn04448, EC 4.2.1.144
   AminoDHS → AHBA + H2O + H+  (cytosol)
   Genes: ccz:CCALI_00632

Genes: apre:CNX65_16235, nmp:NMBB_1097, ccz:CCALI_00632